De Novo Triacylglycerol Biosynthesis TG(14:0/15:0/14:0) (SMP0016221, PW017096)

Organism: Homo sapiens
Category: Metabolite Pathway / Metabolic

Description
A triglyceride (TG, triacylglycerol, TAG, or triacylglyceride) is an ester derived from glycerol and three fatty acids. Triglycerides are the main constituents of body fat in humans and other animals, as well as vegetable fat. They are also present in the blood to enable the bidirectional transference of adipose fat and blood glucose from the liver, and are a major component of human skin oils. (Wikipedia) De novo biosynthesis of triglycerides is also known as the phosphatidic acid pathway, and it is mainly associated with the liver and adipose tissue. All membrane-localized enzymes are coloured dark green in the image. First, dihydroxyacetone phosphate (or glycerone phosphate) from glycolysis is used by the cytosolic enzyme glycerol-3-phosphate dehydrogenase [NAD(+)] to synthesize sn-glycerol 3-phosphate. Second, the mitochondrial outer membrane enzyme glycerol-3-phosphate acyltransferase esterifies an acyl-group to the sn-1 position of sn-glycerol 3-phosphate to form 1-acyl-sn-glycerol 3-phosphate (lysophosphatidic acid or LPA). The next three steps are localized to the endoplasmic reticulum membrane. The enzyme 1-acyl-sn-glycerol-3-phosphate acyltransferase converts LPA into phosphatidic acid (1,2-diacyl-sn-glycerol 3-phosphate) by esterifying an acyl-group to the sn-2 position of the glycerol backbone. Next, magnesium-dependent phosphatidate phosphatase catalyzes the conversion of phosphatidic acid into diacylglycerol. Last, the enzyme diacylglycerol O-acyltransferase synthesizes triacylglycerol from diacylglycerol and a fatty acyl-CoA.

Steps
1. NADH + Dihydroxyacetone phosphate + Hydrogen Ion => NAD + Glycerol 3-phosphate; enzyme: Glycerol-3-phosphate dehydrogenase [NAD(+)], cytoplasmic (GPD1)
2. Tetradecanoyl-CoA + Glycerol 3-phosphate => Coenzyme A + LPA(14:0/0:0); enzyme: Glycerol-3-phosphate acyltransferase 1, mitochondrial (GPAM)
3. Pentadecanoyl-CoA + LPA(14:0/0:0) => Coenzyme A + PA(14:0/15:0); enzyme: 1-acyl-sn-glycerol-3-phosphate acyltransferase alpha (AGPAT1)
4. Water + PA(14:0/15:0) => DG(14:0/15:0/0:0) + Phosphate; enzyme: Phosphatidate phosphatase LPIN1 (LPIN1)
5. DG(14:0/15:0/0:0) + Tetradecanoyl-CoA => Coenzyme A + TG(14:0/15:0/14:0); enzyme: Diacylglycerol O-acyltransferase 1 (DGAT1)

Linked pathways
Glycolysis via Dihydroxyacetone phosphate

Proteins
Glycerol-3-phosphate acyltransferase 1, mitochondrial (GPAM, Q9HCL2); Glycerol-3-phosphate dehydrogenase [NAD(+)], cytoplasmic (GPD1, P21695); 1-acyl-sn-glycerol-3-phosphate acyltransferase alpha (AGPAT1, Q99943); Diacylglycerol O-acyltransferase 1 (DGAT1, O75907); Phosphatidate phosphatase LPIN1 (LPIN1, Q14693)

Metabolites
Coenzyme A; DG(14:0/15:0/0:0); Dihydroxyacetone phosphate; Glycerol 3-phosphate; Hydrogen Ion; LPA(14:0/0:0); NAD; NADH; PA(14:0/15:0); Pentadecanoyl-CoA; Phosphate; TG(14:0/15:0/14:0); Tetradecanoyl-CoA; Water

References
PMID 18238778, PMID 21873652, PMID 16214399, PMID 8944226, PMID 24549054, PMID 7772607, PMID 14702039, PMID 17974005